One subsystem of 725.21 (emmamglass/Bacterial_Pathogens_GENRE_Database), a genome-scale metabolic model of Haemophilus influenzae biotype aegyptius: 4 reactions and 5 genes.
The model file names no subsystems; reactions are grouped by the subsystem or pathway that their identifiers have in BiGG, VMH, KEGG or MetaCyc, so a group may be only a fragment of its pathway.
Gene identifiers with a prefix, such as byi:BYI23_B008580, appear to be sequence matches in KEGG and can belong to other species.

1. 4-oxalocrotonate tautomerase, EC 5.3.2.-, 5.3.2.6
   2-Hydroxymuconate <-> 4-Oxalocrotonate  (cytosol)
   Genes: byi:BYI23_B008580

2. 4-Carboxymuconolactone carboxy-lyase, EC 4.1.1.44
   4-Carboxymuconolactone + H+ -> 3-oxoadipate-enol-lactone + CO2  (cytosol)
   Genes: rsc:RCFBP_11121 or kst:KSMBR1_3469 or hyf:DTO96_101387

3. 4-Hydroxy-4-Methyl-2-Oxoglutarate Pyruvate-Lyase (Pyruvate-Forming), EC 4.1.3.17
   Parapyruvate <-> 2 Pyruvate  (cytosol)
   Genes: nbr:O3I_034050

4. 4-Carboxy-4-Hydroxy-2-Oxoadipate Oxaloacetate-Lyase (Pyruvate-Forming), EC 4.1.3.17
   4-Carboxy-4-hydroxy-2-oxoadipate <-> Pyruvate + Oxaloacetate  (cytosol)
   Genes: nbr:O3I_034050

Genes: byi:BYI23_B008580, rsc:RCFBP_11121, kst:KSMBR1_3469, hyf:DTO96_101387, nbr:O3I_034050

Subsystem: Benzoate degradation